Pathway: Biosynthesis of secondary metabolites - Methylacidiphilum kamchatkense (part 2 of 2)
KEGG pathway mkc01110
Organism: Methylacidiphilum kamchatkense (Prokaryotes > Bacteria > Verrucomicrobiota > Methylacidiphilum)
Projected from a reference pathway through KEGG orthologs, so not all of it need apply to this organism.

## Further reactions
Anthraniloyl-CoA <=> 2-Methylquinolin-4-ol. Anthraniloyl-CoA + 2 Malonyl-CoA <=> 2-Methylquinolin-4-ol + 3 CO2 + 3 CoA (R12049, EC 2.3.1.-). Catalysed by acyl carrier protein: acpP (kam1_588).
Indoleglycerol phosphate <=> Indole. Indoleglycerol phosphate <=> Indole + D-Glyceraldehyde 3-phosphate (R02340, EC 4.2.1.20). Catalysed by tryptophan synthase alpha chain: kam1_2071; tryptophan synthase beta chain: kam1_294.
L-Methionine <=> S-Adenosyl-L-methionine. Orthophosphate + Diphosphate + S-Adenosyl-L-methionine <=> ATP + L-Methionine + H2O (R00177, EC 2.5.1.6). Catalysed by S-adenosylmethionine synthetase: kam1_783.
Chorismate <=> Prephenate (R01715, EC 5.4.99.5). Catalysed by chorismate mutase / prephenate dehydratase: kam1_1737, kam1_989.
Prephenate <=> Phenylpyruvate. Prephenate <=> Phenylpyruvate + H2O + CO2 (R01373, EC 4.2.1.51). Catalysed by chorismate mutase / prephenate dehydratase: kam1_1737, kam1_989.
Phenylpyruvate <=> L-Phenylalanine. L-Phenylalanine + 2-Oxoglutarate <=> Phenylpyruvate + L-Glutamate (R00694, EC 2.6.1.1, 2.6.1.9). Catalysed by aspartate aminotransferase: kam1_1387; histidinol-phosphate aminotransferase: kam1_1940.
Fe-coproporphyrin III <=> Heme. Fe-coproporphyrin III + 2 Hydrogen peroxide <=> Heme + 2 CO2 + 4 H2O (R11522, EC 1.3.98.5). Catalysed by hydrogen peroxide-dependent heme synthase: kam1_945.
L-Arogenate <=> L-Phenylalanine. L-Arogenate <=> L-Phenylalanine + H2O + CO2 (R00691, EC 4.2.1.51). Catalysed by chorismate mutase / prephenate dehydratase: kam1_1737, kam1_989.
trans,trans-Farnesyl diphosphate <=> di-trans,poly-cis-Undecaprenyl diphosphate. trans,trans-Farnesyl diphosphate + 8 Isopentenyl diphosphate <=> di-trans,poly-cis-Undecaprenyl diphosphate + 8 Diphosphate (R06447, EC 2.5.1.31). Catalysed by undecaprenyl diphosphate synthase: kam1_11.
trans,trans-Farnesyl diphosphate <=> all-trans-Octaprenyl diphosphate. trans,trans-Farnesyl diphosphate + 5 Isopentenyl diphosphate <=> all-trans-Octaprenyl diphosphate + 5 Diphosphate (R09248, EC 2.5.1.90). Catalysed by octaprenyl-diphosphate synthase: kam1_952.
Acyl-carrier protein + Malonyl-CoA <=> Malonyl-[acyl-carrier protein]. Malonyl-CoA + Acyl-carrier protein <=> CoA + Malonyl-[acyl-carrier protein] (R01626, EC 2.3.1.39). Catalysed by [acyl-carrier-protein] S-malonyltransferase: kam1_590.
Acetyl-CoA <=> Malonyl-CoA. ATP + Acetyl-CoA + HCO3- <=> ADP + Orthophosphate + Malonyl-CoA (R00742, EC 6.4.1.2). Catalysed by acetyl-CoA carboxylase, biotin carboxylase subunit: kam1_1816; acetyl-CoA carboxylase carboxyl transferase subunit alpha: kam1_700; acetyl-CoA carboxylase carboxyl transferase subunit beta: kam1_695; acetyl-CoA carboxylase biotin carboxyl carrier protein: kam1_711.
Acetate <=> Acetyl-CoA. ATP + Acetate + CoA <=> AMP + Diphosphate + Acetyl-CoA (R00235, EC 6.2.1.1). Catalysed by acetyl-CoA synthetase: kam1_1970.
cis-beta-D-Glucosyl-2-hydroxycinnamate <=> cis-2-Hydroxycinnamate. cis-beta-D-Glucosyl-2-hydroxycinnamate + H2O <=> cis-2-Hydroxycinnamate + D-Glucose (R04998, EC 3.2.1.21). Catalysed by beta-glucosidase: kam1_1968; beta-glucosidase: kam1_979.
Malonyl-CoA <=> Dodecanoyl-[acyl-carrier protein]. Malonyl-CoA + Acetyl-CoA <=> Dodecanoyl-[acyl-carrier protein] (R11671). Catalysed by 3-oxoacyl-[acyl-carrier protein] reductase: kam1_1532, kam1_589; enoyl-[acyl-carrier protein] reductase I: kam1_717; [acyl-carrier-protein] S-malonyltransferase: kam1_590.
L-Aspartate <=> Oxaloacetate. L-Aspartate + 2-Oxoglutarate <=> Oxaloacetate + L-Glutamate (R00355, EC 2.6.1.1). Catalysed by aspartate aminotransferase: kam1_1387.
Oxaloacetate <=> Phosphoenolpyruvate. ATP + Oxaloacetate <=> ADP + Phosphoenolpyruvate + CO2 (R00341, EC 4.1.1.49). Catalysed by phosphoenolpyruvate carboxykinase (ATP): kam1_920.
Pyruvate <=> Phosphoenolpyruvate. ATP + Pyruvate + H2O <=> AMP + Phosphoenolpyruvate + Orthophosphate (R00199, EC 2.7.9.2). Catalysed by pyruvate, water dikinase: kam1_1356, kam1_19.
Pyruvate <=> Phosphoenolpyruvate. ATP + Pyruvate <=> ADP + Phosphoenolpyruvate (R00200, EC 2.7.1.40). Catalysed by pyruvate kinase: kam1_2097, kam1_83.
Pyruvate <=> Acetyl-CoA. Pyruvate + CoA + NAD+ <=> Acetyl-CoA + CO2 + NADH + H+ (R00209, EC 1.2.1.104). Catalysed by pyruvate dehydrogenase E1 component subunit alpha: kam1_1024; pyruvate dehydrogenase E1 component subunit beta: kam1_1023; dihydrolipoyl dehydrogenase: kam1_1020, kam1_1193, kam1_70; pyruvate dehydrogenase E2 component (dihydrolipoyllysine-residue acetyltransferase): kam1_1021.
Pyruvate <=> Acetyl-CoA. 2 Reduced ferredoxin + Acetyl-CoA + CO2 + 2 H+ <=> 2 Oxidized ferredoxin + Pyruvate + CoA (R01196, EC 1.2.7.1). Catalysed by pyruvate-ferredoxin/flavodoxin oxidoreductase: kam1_2090.
4-Coumarate <=> 4-Hydroxystyrene. 4-Coumarate <=> 4-Hydroxystyrene + CO2 (R02952, EC 4.1.1.102). Catalysed by flavin prenyltransferase: kam1_399.
L-Tyrosine <=> 3-(4-Hydroxyphenyl)pyruvate. L-Tyrosine + 2-Oxoglutarate <=> 3-(4-Hydroxyphenyl)pyruvate + L-Glutamate (R00734, EC 2.6.1.1, 2.6.1.9). Catalysed by aspartate aminotransferase: kam1_1387; histidinol-phosphate aminotransferase: kam1_1940.
Dimethylallyl diphosphate <=> tRNA containing 6-isopentenyladenosine. Dimethylallyl diphosphate + tRNA adenine <=> Diphosphate + tRNA containing 6-isopentenyladenosine (R01122, EC 2.5.1.75). Catalysed by tRNA dimethylallyltransferase: kam1_1925.
Dimethylallyl diphosphate <=> 1-Hydroxy-2-methyl-2-butenyl 4-diphosphate. Dimethylallyl diphosphate + 2 Oxidized ferredoxin + H2O <=> 1-Hydroxy-2-methyl-2-butenyl 4-diphosphate + 2 Reduced ferredoxin + 2 H+ (R08210, EC 1.17.7.4). Catalysed by 4-hydroxy-3-methylbut-2-en-1-yl diphosphate reductase: lytB.
Chorismate <=> 3-[(1-Carboxyvinyl)oxy]benzoate. Chorismate <=> 3-[(1-Carboxyvinyl)oxy]benzoate + H2O (R10666, EC 4.2.1.151). Catalysed by chorismate dehydratase: kam1_384.
3-[(1-Carboxyvinyl)oxy]benzoate <=> 6-Amino-6-deoxyfutalosine. S-Adenosyl-L-methionine + 3-[(1-Carboxyvinyl)oxy]benzoate + H2O <=> 6-Amino-6-deoxyfutalosine + L-Methionine + HCO3- (R10667, EC 2.5.1.120). Catalysed by aminodeoxyfutalosine synthase: kam1_401.
Dehypoxanthine futalosine <=> Cyclic dehypoxanthine futalosine. Dehypoxanthine futalosine + S-Adenosyl-L-methionine <=> Cyclic dehypoxanthine futalosine + 5'-Deoxyadenosine + L-Methionine (R08588, EC 1.21.98.1). Catalysed by cyclic dehypoxanthinyl futalosine synthase: kam1_385.
Cyclic dehypoxanthine futalosine <=> 1,4-Dihydroxy-6-naphthoate. Cyclic dehypoxanthine futalosine <=> 1,4-Dihydroxy-6-naphthoate + Glycerone (R08589, EC 4.1.99.29). Catalysed by 5,8-dihydroxy-2-naphthoate synthase: kam1_2109.
Menaquinone <=> Menaquinol. Menaquinone + H+ + NADH <=> Menaquinol + NAD+ (R02964, EC 1.6.5.2). Catalysed by NAD(P)H dehydrogenase (quinone): kam1_1352.
6-Amino-6-deoxyfutalosine <=> Futalosine. 6-Amino-6-deoxyfutalosine + H2O <=> Futalosine + Ammonia (R10695, EC 3.5.4.40). Catalysed by aminodeoxyfutalosine deaminase: kam1_1471.
Phylloquinol <=> Phylloquinone. Phylloquinone + NADH + H+ <=> Phylloquinol + NAD+ (R03816, EC 1.6.5.2). Catalysed by NAD(P)H dehydrogenase (quinone): kam1_1352.
2-Oxoglutarate <=> Succinyl-CoA. 2-Oxoglutarate + CoA + NAD+ <=> Succinyl-CoA + CO2 + NADH + H+ (R08549, EC 1.2.1.105). Catalysed by 2-oxoglutarate dehydrogenase E1 component: kam1_68; dihydrolipoyl dehydrogenase: kam1_1020, kam1_1193, kam1_70; 2-oxoglutarate dehydrogenase E2 component (dihydrolipoamide succinyltransferase): kam1_69.
L-Glutamate <=> L-Glutamyl 5-phosphate. ATP + L-Glutamate <=> ADP + L-Glutamyl 5-phosphate (R00239, EC 2.7.2.11). Catalysed by glutamate 5-kinase: kam1_880.
L-Glutamate <=> N-Acetyl-L-glutamate. Acetyl-CoA + L-Glutamate <=> CoA + N-Acetyl-L-glutamate (R00259, EC 2.3.1.1). Catalysed by glutamate N-acetyltransferase / amino-acid N-acetyltransferase: kam1_119; amino-acid N-acetyltransferase: kam1_1868.
N-Acetyl-L-glutamate <=> N-Acetyl-L-glutamate 5-phosphate. ATP + N-Acetyl-L-glutamate <=> ADP + N-Acetyl-L-glutamate 5-phosphate (R02649, EC 2.7.2.8). Catalysed by acetylglutamate kinase: kam1_120.
Heme <=> Heme O. Heme + H2O + trans,trans-Farnesyl diphosphate <=> Heme O + Diphosphate (R07411, EC 2.5.1.141). Catalysed by heme o synthase: kam1_1442.
Heme O <=> Heme A. Heme O + H2O + 2 Acceptor <=> Heme A + 2 Reduced acceptor (R07412, EC 1.17.99.9). Catalysed by heme a synthase: kam1_1441.
3-Phospho-D-glycerate <=> 3-Phospho-D-glyceroyl phosphate. ATP + 3-Phospho-D-glycerate <=> ADP + 3-Phospho-D-glyceroyl phosphate (R01512, EC 2.7.2.3). Catalysed by phosphoglycerate kinase: kam1_1049.
3-Phospho-D-glycerate <=> 3-Phosphonooxypyruvate. 3-Phospho-D-glycerate + NAD+ <=> 3-Phosphonooxypyruvate + NADH + H+ (R01513, EC 1.1.1.95). Catalysed by D-3-phosphoglycerate dehydrogenase / 2-oxoglutarate reductase: kam1_1246.
L-Homocysteine <=> L-Methionine. 5-Methyltetrahydrofolate + L-Homocysteine <=> Tetrahydrofolate + L-Methionine (R00946, EC 2.1.1.13). Catalysed by methionine synthase / methylenetetrahydrofolate reductase (NADH): kam1_729.
2-(2'-Methylthio)ethylmalic acid <=> 3-(2'-Methylthio)ethylmalic acid (R08620, EC 4.2.1.170). Catalysed by 3-isopropylmalate/(R)-2-methylmalate dehydratase large subunit: kam1_1563.
2-Oxo-5-methylthiopentanoic acid <=> Homomethionine. 2-Oxo-5-methylthiopentanoic acid + L-Amino acid <=> Homomethionine + 2-Oxo acid (R08622, EC 2.6.1.-). Catalysed by branched-chain amino acid aminotransferase: kam1_1944.
L-Homocysteine <=> L-Methionine. 5-Methyltetrahydropteroyltri-L-glutamate + L-Homocysteine <=> Tetrahydropteroyltri-L-glutamate + L-Methionine (R04405, EC 2.1.1.14). Catalysed by 5-methyltetrahydropteroyltriglutamate--homocysteine methyltransferase: kam1_1890.
2-Phospho-D-glycerate <=> Phosphoenolpyruvate. 2-Phospho-D-glycerate <=> Phosphoenolpyruvate + H2O (R00658, EC 4.2.1.11). Catalysed by enolase 1/2/3: kam1_1849.
2-Phospho-D-glycerate <=> 3-Phospho-D-glycerate (R01518, EC 5.4.2.11). Catalysed by 2,3-bisphosphoglycerate-dependent phosphoglycerate mutase: kam1_667.
Ammonia <=> L-Glutamine. L-Glutamine + H2O <=> L-Glutamate + Ammonia (R00256, EC 3.5.1.2, 6.3.5.5). Catalysed by carbamoyl-phosphate synthase large subunit: kam1_386, kam1_387; carbamoyl-phosphate synthase small subunit: kam1_1607; phosphoribosylformylglycinamidine synthase subunit PurQ / glutaminase: kam1_109.
L-Proline <=> (S)-1-Pyrroline-5-carboxylate. L-Proline + NAD+ <=> (S)-1-Pyrroline-5-carboxylate + NADH + H+ (R01248, EC 1.5.1.2). Catalysed by pyrroline-5-carboxylate reductase: kam1_1956.
L-Proline <=> (S)-1-Pyrroline-5-carboxylate. L-Proline + NADP+ <=> (S)-1-Pyrroline-5-carboxylate + NADPH + H+ (R01251, EC 1.5.1.2). Catalysed by pyrroline-5-carboxylate reductase: kam1_1956.
L-Proline <=> (S)-1-Pyrroline-5-carboxylate. L-Proline + Quinone <=> (S)-1-Pyrroline-5-carboxylate + Hydroquinone (R01253, EC 1.5.5.2). Catalysed by RHH-type transcriptional regulator, proline utilization regulon repressor / proline dehydrogenase / delta 1-pyrroline-5-carboxylate dehydrogenase: kam1_1530.
ATP + Glycerol <=> ADP + sn-Glycerol 3-phosphate (R00847, EC 2.7.1.30). Catalysed by glycerol kinase: kam1_1732.
CDP-diacylglycerol <=> Phosphatidylserine. CDP-diacylglycerol + L-Serine <=> CMP + Phosphatidylserine (R01800, EC 2.7.8.8). Catalysed by CDP-diacylglycerol---serine O-phosphatidyltransferase: pssA (kam1_14).
Phosphatidylserine <=> Phosphatidylethanolamine. Phosphatidylserine <=> Phosphatidylethanolamine + CO2 (R02055, EC 4.1.1.65). Catalysed by phosphatidylserine decarboxylase: kam1_13.
Phosphatidate <=> CDP-diacylglycerol. CTP + Phosphatidate <=> Diphosphate + CDP-diacylglycerol (R01799, EC 2.7.7.41). Catalysed by phosphatidate cytidylyltransferase: kam1_12.
Phosphatidate <=> 1-Acyl-sn-glycerol 3-phosphate. Phosphatidate + CoA <=> 1-Acyl-sn-glycerol 3-phosphate + Acyl-CoA (R02241, EC 2.3.1.51). Catalysed by 1-acyl-sn-glycerol-3-phosphate acyltransferase: kam1_1065, kam1_1601.
L-Ornithine <=> L-Glutamate 5-semialdehyde. L-Ornithine + 2-Oxoglutarate <=> L-Glutamate 5-semialdehyde + L-Glutamate (R00667, EC 2.6.1.13). Catalysed by ornithine--oxo-acid transaminase: kam1_977.
N-Acetyl-L-glutamate 5-semialdehyde <=> N-Acetyl-L-glutamate 5-phosphate. N-Acetyl-L-glutamate 5-semialdehyde + Orthophosphate + NADP+ <=> N-Acetyl-L-glutamate 5-phosphate + NADPH + H+ (R03443, EC 1.2.1.38). Catalysed by N-acetyl-gamma-glutamyl-phosphate reductase: kam1_118.
sn-Glycerol 3-phosphate <=> Glycerone phosphate. sn-Glycerol 3-phosphate + NAD+ <=> Glycerone phosphate + NADH + H+ (R00842, EC 1.1.1.94). Catalysed by glycerol-3-phosphate dehydrogenase (NAD(P)+): kam1_1960.
sn-Glycerol 3-phosphate <=> Glycerone phosphate. sn-Glycerol 3-phosphate + NADP+ <=> Glycerone phosphate + NADPH + H+ (R00844, EC 1.1.1.94). Catalysed by glycerol-3-phosphate dehydrogenase (NAD(P)+): kam1_1960.
sn-Glycerol 3-phosphate <=> 1-Acyl-sn-glycerol 3-phosphate. Acyl phosphate + sn-Glycerol 3-phosphate <=> 1-Acyl-sn-glycerol 3-phosphate + Orthophosphate (R12241, EC 2.3.1.275). Catalysed by acyl phosphate:glycerol-3-phosphate acyltransferase: kam1_1959.
D-Ribulose 5-phosphate <=> D-Xylulose 5-phosphate (R01529, EC 5.1.3.1). Catalysed by ribulose-phosphate 3-epimerase: kam1_496, kam1_673.
2-Polyprenyl-6-methoxy-1,4-benzoquinone <=> 2-Polyprenyl-3-methyl-6-methoxy-1,4-benzoquinone. 2-Polyprenyl-6-methoxy-1,4-benzoquinone + S-Adenosyl-L-methionine <=> 2-Polyprenyl-3-methyl-6-methoxy-1,4-benzoquinone + S-Adenosyl-L-homocysteine (R08774). Catalysed by demethylmenaquinone methyltransferase / 2-methoxy-6-polyprenyl-1,4-benzoquinol methylase: kam1_1131.
D-Fructose 6-phosphate <=> D-Fructose 1,6-bisphosphate. ATP + D-Fructose 6-phosphate <=> ADP + D-Fructose 1,6-bisphosphate (R00756, EC 2.7.1.11). Catalysed by ATP-dependent phosphofructokinase / diphosphate-dependent phosphofructokinase: kam1_204.
D-Fructose 1,6-bisphosphate <=> Glycerone phosphate + D-Glyceraldehyde 3-phosphate (R01068, EC 4.1.2.13). Catalysed by fructose-bisphosphate aldolase, class II: fbaA2 (kam1_1872); fructose-bisphosphate aldolase / 6-deoxy-5-ketofructose 1-phosphate synthase: kam1_189.
D-Glyceraldehyde 3-phosphate <=> Glycerone phosphate (R01015, EC 5.3.1.1). Catalysed by triosephosphate isomerase (TIM): kam1_1048.
D-Glyceraldehyde 3-phosphate <=> 3-Phospho-D-glyceroyl phosphate. D-Glyceraldehyde 3-phosphate + Orthophosphate + NAD+ <=> 3-Phospho-D-glyceroyl phosphate + NADH + H+ (R01061, EC 1.2.1.12). Catalysed by glyceraldehyde 3-phosphate dehydrogenase (phosphorylating): kam1_1050.
D-Glyceraldehyde 3-phosphate + D-Fructose 6-phosphate <=> D-Erythrose 4-phosphate + D-Xylulose 5-phosphate. D-Fructose 6-phosphate + D-Glyceraldehyde 3-phosphate <=> D-Erythrose 4-phosphate + D-Xylulose 5-phosphate (R01067, EC 2.2.1.1). Catalysed by transketolase: kam1_1251.
D-Glyceraldehyde 3-phosphate + Sedoheptulose 7-phosphate <=> D-Xylulose 5-phosphate + D-Ribose 5-phosphate. Sedoheptulose 7-phosphate + D-Glyceraldehyde 3-phosphate <=> D-Ribose 5-phosphate + D-Xylulose 5-phosphate (R01641, EC 2.2.1.1). Catalysed by transketolase: kam1_1251.
D-Ribose 5-phosphate <=> 5-Phospho-alpha-D-ribose 1-diphosphate. ATP + D-Ribose 5-phosphate <=> AMP + 5-Phospho-alpha-D-ribose 1-diphosphate (R01049, EC 2.7.6.1). Catalysed by ribose-phosphate pyrophosphokinase: prsA (kam1_779).
D-Ribose 5-phosphate <=> D-Ribulose 5-phosphate (R01056, EC 5.3.1.6). Catalysed by ribose 5-phosphate isomerase B: rpiB (kam1_1947).
D-Glyceraldehyde 3-phosphate + Sedoheptulose 7-phosphate <=> D-Erythrose 4-phosphate + D-Fructose 6-phosphate. Sedoheptulose 7-phosphate + D-Glyceraldehyde 3-phosphate <=> D-Erythrose 4-phosphate + D-Fructose 6-phosphate (R08575, EC 2.2.1.2). Catalysed by transaldolase: kam1_1124, kam1_1256.
D-Fructose 6-phosphate <=> D-Fructose 1,6-bisphosphate. D-Fructose 1,6-bisphosphate + H2O <=> D-Fructose 6-phosphate + Orthophosphate (R00762, EC 3.1.3.11). Catalysed by fructose-1,6-bisphosphatase I / sedoheptulose-1,7-bisphosphatase: kam1_1720; fructose-1,6-bisphosphatase II: glpX (kam1_1377).
D-Fructose 1,6-bisphosphate <=> 6-Deoxy-5-ketofructose 1-phosphate. Methylglyoxal + D-Fructose 1,6-bisphosphate <=> D-Glyceraldehyde 3-phosphate + 6-Deoxy-5-ketofructose 1-phosphate (R10049, EC 2.2.1.11). Catalysed by fructose-bisphosphate aldolase / 6-deoxy-5-ketofructose 1-phosphate synthase: kam1_189.
D-Fructose 6-phosphate <=> D-Fructose 1,6-bisphosphate. Diphosphate + D-Fructose 6-phosphate <=> Orthophosphate + D-Fructose 1,6-bisphosphate (R00764, EC 2.7.1.90). Catalysed by ATP-dependent phosphofructokinase / diphosphate-dependent phosphofructokinase: kam1_204.
2-Oxoadipate <=> Glutaryl-CoA. 2-Oxoadipate + CoA + NAD+ <=> Glutaryl-CoA + CO2 + NADH + H+ (R01933, EC 1.2.1.-). Catalysed by dihydrolipoyl dehydrogenase: kam1_1020, kam1_1193, kam1_70; 2-oxoglutarate dehydrogenase E2 component (dihydrolipoamide succinyltransferase): kam1_69.
Indole <=> L-Tryptophan. L-Serine + Indole <=> L-Tryptophan + H2O (R00674, EC 4.2.1.20). Catalysed by tryptophan synthase alpha chain: kam1_2071; tryptophan synthase beta chain: kam1_294.
L-Arginine <=> Agmatine. L-Arginine <=> Agmatine + CO2 (R00566, EC 4.1.1.19). Catalysed by arginine decarboxylase: speA (kam1_215).
Agmatine <=> N-Carbamoylputrescine. Agmatine + H2O <=> N-Carbamoylputrescine + Ammonia (R01416, EC 3.5.3.12). Catalysed by agmatine deiminase: kam1_992.
Isocitrate <=> Oxalosuccinate. Isocitrate + NADP+ <=> Oxalosuccinate + NADPH + H+ (R01899, EC 1.1.1.42). Catalysed by isocitrate dehydrogenase: kam1_968.
Oxalosuccinate <=> 2-Oxoglutarate. Oxalosuccinate <=> 2-Oxoglutarate + CO2 (R00268, EC 1.1.1.42). Catalysed by isocitrate dehydrogenase: kam1_968.
(S)-Malate <=> Fumarate. (S)-Malate <=> Fumarate + H2O (R01082, EC 4.2.1.2). Catalysed by fumarate hydratase, class II: kam1_861.
D-Glucose 1-phosphate <=> alpha-D-Glucose 6-phosphate (R00959, EC 5.4.2.2). Catalysed by phosphoglucomutase: kam1_185.
alpha-D-Glucose 6-phosphate <=> beta-D-Glucose 6-phosphate (R02739, EC 5.3.1.9). Catalysed by glucose-6-phosphate isomerase: kam1_1033.
beta-D-Glucose 6-phosphate <=> D-Glucono-1,5-lactone 6-phosphate. beta-D-Glucose 6-phosphate + NADP+ <=> D-Glucono-1,5-lactone 6-phosphate + NADPH + H+ (R02736, EC 1.1.1.363, 1.1.1.49). Catalysed by glucose-6-phosphate 1-dehydrogenase: kam1_1505, kam1_1886.
D-Glucono-1,5-lactone 6-phosphate <=> 6-Phospho-D-gluconate. D-Glucono-1,5-lactone 6-phosphate + H2O <=> 6-Phospho-D-gluconate (R02035, EC 3.1.1.31). Catalysed by 6-phosphogluconolactonase: kam1_1504.
6-Phospho-D-gluconate <=> D-Ribulose 5-phosphate. 6-Phospho-D-gluconate + NADP+ <=> D-Ribulose 5-phosphate + CO2 + NADPH + H+ (R01528, EC 1.1.1.44). Catalysed by 6-phosphogluconate dehydrogenase: kam1_1946.
6-Phospho-D-gluconate <=> D-Ribulose 5-phosphate. 6-Phospho-D-gluconate + NAD+ <=> D-Ribulose 5-phosphate + CO2 + NADH + H+ (R10221, EC 1.1.1.343). Catalysed by 6-phosphogluconate dehydrogenase: kam1_1946.
beta-D-Glucose 6-phosphate <=> D-Glucono-1,5-lactone 6-phosphate. beta-D-Glucose 6-phosphate + NAD+ <=> D-Glucono-1,5-lactone 6-phosphate + NADH + H+ (R10907, EC 1.1.1.363). Catalysed by glucose-6-phosphate 1-dehydrogenase: kam1_1505, kam1_1886.
alpha-D-Glucose 6-phosphate <=> beta-D-Fructose 6-phosphate (R02740, EC 5.3.1.9). Catalysed by glucose-6-phosphate isomerase: kam1_1033.
alpha-D-Glucose 6-phosphate <=> D-Fructose 6-phosphate (R13199, EC 5.3.1.9). Catalysed by glucose-6-phosphate isomerase: kam1_1033.
D-Glucose 1-phosphate <=> D-Glucose 6-phosphate (R08639, EC 5.4.2.2). Catalysed by phosphoglucomutase: kam1_185.
D-Glucose 6-phosphate <=> D-Glucose. ATP + D-Glucose <=> ADP + D-Glucose 6-phosphate (R00299, EC 2.7.1.2). Catalysed by glucokinase: kam1_312.
D-Glucose 6-phosphate <=> D-Fructose 6-phosphate (R00771, EC 5.3.1.9). Catalysed by glucose-6-phosphate isomerase: kam1_1033.
1D-myo-Inositol 3-phosphate <=> myo-Inositol. 1D-myo-Inositol 3-phosphate + H2O <=> myo-Inositol + Orthophosphate (R01187, EC 3.1.3.25). Catalysed by myo-inositol-1(or 4)-monophosphatase: kam1_106.
Starch <=> D-Glucose 1-phosphate. Starch + Orthophosphate <=> Amylose + D-Glucose 1-phosphate (R02111, EC 2.4.1.1). Catalysed by glycogen phosphorylase: kam1_1893, kam1_768, kam1_858; 4-alpha-glucanotransferase: kam1_972; 4-alpha-glucanotransferase: kam1_1342, kam1_377.
Starch <=> Maltose + Dextrin. Starch <=> Dextrin + Maltose (R02112, EC 3.2.1.1). Catalysed by maltose alpha-D-glucosyltransferase / alpha-amylase: kam1_1036, kam1_1037.
Maltodextrin <=> Maltose. Maltodextrin + H2O <=> Maltose (R11262, EC 3.2.1.1). Catalysed by maltose alpha-D-glucosyltransferase / alpha-amylase: kam1_1036, kam1_1037.
Succinate <=> Succinyl-CoA. ATP + Succinate + CoA <=> ADP + Orthophosphate + Succinyl-CoA (R00405, EC 6.2.1.5). Catalysed by succinyl-CoA synthetase alpha subunit: kam1_1063; succinyl-CoA synthetase beta subunit: kam1_1062.
Succinate <=> Fumarate. Quinone + Succinate <=> Hydroquinone + Fumarate (R02164, EC 1.3.5.1). Catalysed by succinate dehydrogenase flavoprotein subunit: kam1_1794; succinate dehydrogenase iron-sulfur subunit: kam1_1793; succinate dehydrogenase cytochrome b subunit: kam1_1796.
Aminofructose 6-phosphate <=> Iminoerythrose 4-phosphate. Aminofructose 6-phosphate + D-Ribose 5-phosphate <=> Iminoerythrose 4-phosphate + Sedoheptulose 7-phosphate (R06590, EC 2.2.1.1). Catalysed by transketolase: kam1_1251.
AMP <=> ADP. ATP + AMP <=> 2 ADP (R00127, EC 2.7.4.3). Catalysed by adenylate kinase: kam1_894.
IMP <=> 1-(5'-Phosphoribosyl)-5-formamido-4-imidazolecarboxamide. IMP + H2O <=> 1-(5'-Phosphoribosyl)-5-formamido-4-imidazolecarboxamide (R01127, EC 3.5.4.10). Catalysed by phosphoribosylaminoimidazolecarboxamide formyltransferase / IMP cyclohydrolase: kam1_1129.
IMP <=> Xanthosine 5'-phosphate. IMP + NAD+ + H2O <=> Xanthosine 5'-phosphate + NADH + H+ (R01130, EC 1.1.1.205). Catalysed by IMP dehydrogenase: guaB (kam1_1903).
Xanthosine 5'-phosphate <=> Xanthine. Xanthosine 5'-phosphate + Diphosphate <=> Xanthine + 5-Phospho-alpha-D-ribose 1-diphosphate (R02142, EC 2.4.2.8). Catalysed by hypoxanthine phosphoribosyltransferase: kam1_705.
Sulfate <=> Adenylyl sulfate. ATP + Sulfate <=> Diphosphate + Adenylyl sulfate (R00529, EC 2.7.7.4). Catalysed by bifunctional enzyme CysN/CysC: kam1_426; sulfate adenylyltransferase subunit 2: cysH (kam1_427).
Ethanol <=> Acetaldehyde. Ethanol + NAD+ <=> Acetaldehyde + NADH + H+ (R00754, EC 1.1.1.1). Catalysed by alcohol dehydrogenase, propanol-preferring: kam1_1881, kam1_617.
5-Phosphoribosylamine <=> 5-Phospho-alpha-D-ribose 1-diphosphate. 5-Phosphoribosylamine + Diphosphate + L-Glutamate <=> L-Glutamine + 5-Phospho-alpha-D-ribose 1-diphosphate + H2O (R01072, EC 2.4.2.14). Catalysed by amidophosphoribosyltransferase: kam1_1209.
L-Leucine <=> 4-Methyl-2-oxopentanoate. L-Leucine + 2-Oxoglutarate <=> 4-Methyl-2-oxopentanoate + L-Glutamate (R01090, EC 2.6.1.42). Catalysed by branched-chain amino acid aminotransferase: kam1_1944.
beta-D-Glucose <=> beta-D-Glucose 6-phosphate. ATP + beta-D-Glucose <=> ADP + beta-D-Glucose 6-phosphate (R01600, EC 2.7.1.2). Catalysed by glucokinase: kam1_312.
beta-D-Glucose <=> beta-D-Glucose 6-phosphate. Polyphosphate + beta-D-Glucose <=> Polyphosphate + beta-D-Glucose 6-phosphate (R02187, EC 2.7.1.63). Catalysed by polyphosphate glucokinase: kam1_1074, kam1_1075.
Apo-[acyl-carrier protein] <=> Acyl-carrier protein. CoA + Apo-[acyl-carrier protein] <=> Adenosine 3',5'-bisphosphate + Acyl-carrier protein (R01625, EC 2.7.8.7). Catalysed by holo-[acyl-carrier protein] synthase: kam1_1547.
alpha-D-Glucose <=> alpha-D-Glucose 6-phosphate. ATP + alpha-D-Glucose <=> ADP + alpha-D-Glucose 6-phosphate (R01786, EC 2.7.1.2). Catalysed by glucokinase: kam1_312.
alpha-D-Glucose <=> alpha-D-Glucose 6-phosphate. Polyphosphate + alpha-D-Glucose <=> Polyphosphate + alpha-D-Glucose 6-phosphate (R02189, EC 2.7.1.63). Catalysed by polyphosphate glucokinase: kam1_1074, kam1_1075.
N-Acetylornithine <=> N-Acetyl-L-glutamate 5-semialdehyde. N-Acetylornithine + 2-Oxoglutarate <=> N-Acetyl-L-glutamate 5-semialdehyde + L-Glutamate (R02283, EC 2.6.1.11). Catalysed by acetylornithine/N-succinyldiaminopimelate aminotransferase: kam1_122.
Prunasin <=> Mandelonitrile. Prunasin + H2O <=> Mandelonitrile + D-Glucose (R02558, EC 3.2.1.21). Catalysed by beta-glucosidase: kam1_1968; beta-glucosidase: kam1_979.
Prunasin <=> Amygdalin. Prunasin + D-Glucose <=> Amygdalin + H2O (R02985, EC 3.2.1.21). Catalysed by beta-glucosidase: kam1_1968; beta-glucosidase: kam1_979.
5-Phosphoribosylamine <=> 5'-Phosphoribosylglycinamide. ATP + 5-Phosphoribosylamine + Glycine <=> ADP + Orthophosphate + 5'-Phosphoribosylglycinamide (R04144, EC 6.3.4.13). Catalysed by phosphoribosylamine---glycine ligase: kam1_1755.
5'-Phosphoribosylglycinamide <=> 5'-Phosphoribosyl-N-formylglycinamide. 10-Formyltetrahydrofolate + 5'-Phosphoribosylglycinamide <=> Tetrahydrofolate + 5'-Phosphoribosyl-N-formylglycinamide (R04325, EC 2.1.2.2). Catalysed by phosphoribosylglycinamide formyltransferase 1: kam1_863.
5'-Phosphoribosyl-N-formylglycinamide <=> 2-(Formamido)-N1-(5'-phosphoribosyl)acetamidine. ATP + 5'-Phosphoribosyl-N-formylglycinamide + L-Glutamine + H2O <=> ADP + Orthophosphate + 2-(Formamido)-N1-(5'-phosphoribosyl)acetamidine + L-Glutamate (R04463, EC 6.3.5.3). Catalysed by phosphoribosylformylglycinamidine synthase subunit PurS: kam1_110; phosphoribosylformylglycinamidine synthase subunit PurQ / glutaminase: kam1_109; phosphoribosylformylglycinamidine synthase subunit PurL: kam1_1525.
2-(Formamido)-N1-(5'-phosphoribosyl)acetamidine <=> Aminoimidazole ribotide. ATP + 2-(Formamido)-N1-(5'-phosphoribosyl)acetamidine <=> ADP + Orthophosphate + Aminoimidazole ribotide (R04208, EC 6.3.3.1). Catalysed by phosphoribosylformylglycinamidine cyclo-ligase: kam1_1210.
Aminoimidazole ribotide <=> 5-Carboxyamino-1-(5-phospho-D-ribosyl)imidazole. ATP + Aminoimidazole ribotide + HCO3- <=> ADP + Orthophosphate + 5-Carboxyamino-1-(5-phospho-D-ribosyl)imidazole (R07404, EC 6.3.4.18). Catalysed by 5-(carboxyamino)imidazole ribonucleotide synthase: kam1_298.
5-Carboxyamino-1-(5-phospho-D-ribosyl)imidazole <=> 1-(5-Phospho-D-ribosyl)-5-amino-4-imidazolecarboxylate (R07405, EC 5.4.99.18). Catalysed by 5-(carboxyamino)imidazole ribonucleotide mutase: kam1_297.
1-(5-Phospho-D-ribosyl)-5-amino-4-imidazolecarboxylate <=> 1-(5'-Phosphoribosyl)-5-amino-4-(N-succinocarboxamide)-imidazole. ATP + 1-(5-Phospho-D-ribosyl)-5-amino-4-imidazolecarboxylate + L-Aspartate <=> ADP + Orthophosphate + 1-(5'-Phosphoribosyl)-5-amino-4-(N-succinocarboxamide)-imidazole (R04591, EC 6.3.2.6). Catalysed by phosphoribosylaminoimidazole-succinocarboxamide synthase: kam1_1416.
1-(5'-Phosphoribosyl)-5-amino-4-(N-succinocarboxamide)-imidazole <=> 1-(5'-Phosphoribosyl)-5-amino-4-imidazolecarboxamide. 1-(5'-Phosphoribosyl)-5-amino-4-(N-succinocarboxamide)-imidazole <=> Fumarate + 1-(5'-Phosphoribosyl)-5-amino-4-imidazolecarboxamide (R04559, EC 4.3.2.2). Catalysed by adenylosuccinate lyase: kam1_111.
1-(5'-Phosphoribosyl)-5-amino-4-imidazolecarboxamide <=> 1-(5'-Phosphoribosyl)-5-formamido-4-imidazolecarboxamide. 10-Formyltetrahydrofolate + 1-(5'-Phosphoribosyl)-5-amino-4-imidazolecarboxamide <=> Tetrahydrofolate + 1-(5'-Phosphoribosyl)-5-formamido-4-imidazolecarboxamide (R04560, EC 2.1.2.3). Catalysed by phosphoribosylaminoimidazolecarboxamide formyltransferase / IMP cyclohydrolase: kam1_1129.
2-Octaprenyl-6-methoxy-1,4-benzoquinone <=> 2-Octaprenyl-3-methyl-6-methoxy-1,4-benzoquinone. 2-Octaprenyl-6-methoxy-1,4-benzoquinone + S-Adenosyl-L-methionine <=> 2-Octaprenyl-3-methyl-6-methoxy-1,4-benzoquinone + S-Adenosyl-L-homocysteine (R04990). Catalysed by demethylmenaquinone methyltransferase / 2-methoxy-6-polyprenyl-1,4-benzoquinol methylase: kam1_1131.
Diplopterol <=> Squalene. Squalene + H2O <=> Diplopterol (R07323, EC 4.2.1.129). Catalysed by squalene-hopene/tetraprenyl-beta-curcumene cyclase: kam1_559.
Enzyme N6-(dihydrolipoyl)lysine + NAD+ <=> Enzyme N6-(lipoyl)lysine + NADH + H+ (R07618, EC 1.8.1.4). Catalysed by dihydrolipoyl dehydrogenase: kam1_1020, kam1_1193, kam1_70.

## Other genes on the map
kam1_1205: phosphate:acyl-[acyl carrier protein] acyltransferase [K03621; EC 2.3.1.274]
kam1_991: N-carbamoylputrescine amidase [K12251; EC 3.5.1.53]

## Modules complete in this genome
Lysine biosynthesis, DAP aminotransferase pathway, aspartate => lysine (M00527)
Valine/isoleucine biosynthesis, pyruvate => valine / 2-oxobutanoate => isoleucine (M00019)
Cysteine biosynthesis, serine => cysteine (M00021)
Tryptophan biosynthesis, chorismate => tryptophan (M00023)
Glyoxylate cycle (M00012)
Threonine biosynthesis, aspartate => homoserine => threonine (M00018)
Trehalose biosynthesis, D-glucose-1P => trehalose (M00565)
Leucine biosynthesis, 2-oxoisovalerate => 2-oxoisocaproate (M00432)

## Related pathways
Glycolysis / Gluconeogenesis; Citrate cycle (TCA cycle); Pentose phosphate pathway; Ascorbate and aldarate metabolism; Mycolic acid biosynthesis; Ubiquinone and other terpenoid-quinone biosynthesis; Arginine biosynthesis; Purine metabolism; Alanine, aspartate and glutamate metabolism; Glycine, serine and threonine metabolism; Monobactam biosynthesis; Cysteine and methionine metabolism; Valine, leucine and isoleucine degradation; Valine, leucine and isoleucine biosynthesis; Lysine biosynthesis; Histidine metabolism; Phenylalanine, tyrosine and tryptophan biosynthesis; Novobiocin biosynthesis; Cyanoamino acid metabolism; Starch and sucrose metabolism; Streptomycin biosynthesis; Polyketide sugar unit biosynthesis; Acarbose and validamycin biosynthesis; Glycerophospholipid metabolism; Glyoxylate and dicarboxylate metabolism; Butanoate metabolism; Riboflavin metabolism; Pantothenate and CoA biosynthesis; Porphyrin metabolism; Terpenoid backbone biosynthesis; Sesquiterpenoid and triterpenoid biosynthesis; Biosynthesis of various plant secondary metabolites
